Cardiolipin Biosynthesis CL(16:0/i-18:0/i-19:0/a-21:0) (SMP0283335)

Organism: Mus musculus
Category: Metabolite Pathway / Metabolic

Description:
Cardiolipin (CL) is an important component of the inner mitochondrial membrane where it constitutes about 20% of the total lipid composition. It is essential for the optimal function of numerous enzymes that are involved in mitochondrial energy metabolism (Wikipedia). Cardiolipin biosynthesis occurs mainly in the mitochondria, but there also exists an alternative synthesis route for CDP-diacylglycerol that takes place in the endoplasmic reticulum. This second route may supplement this pathway. All membrane-localized enzymes are coloured dark green in the image. First, dihydroxyacetone phosphate (or glycerone phosphate) from glycolysis is used by the cytosolic enzyme glycerol-3-phosphate dehydrogenase [NAD(+)] to synthesize sn-glycerol 3-phosphate. Second, the mitochondrial outer membrane enzyme glycerol-3-phosphate acyltransferase esterifies an acyl-group to the sn-1 position of sn-glycerol 3-phosphate to form 1-acyl-sn-glycerol 3-phosphate (lysophosphatidic acid or LPA). Third, the enzyme 1-acyl-sn-glycerol-3-phosphate acyltransferase converts LPA into phosphatidic acid (PA or 1,2-diacyl-sn-glycerol 3-phosphate) by esterifying an acyl-group to the sn-2 position of the glycerol backbone. PA is then transferred to the inner mitochondrial membrane to continue cardiolipin synthesis. Fourth, magnesium-dependent phosphatidate cytidylyltransferase catalyzes the conversion of PA into CDP-diacylglycerol. Fifth, CDP-diacylglycerol--glycerol-3-phosphate 3-phosphatidyltransferase synthesizes phosphatidylglycerophosphate (PGP). Sixth, phosphatidylglycerophosphatase and protein-tyrosine phosphatase dephosphorylates PGP to form phosphatidylglycerol (PG). Last, cardiolipin synthase catalyzes the synthesis of cardiolipin by transferring a phosphatidyl group from a second CDP-diacylglycerol to PG. It requires a divalent metal cation cofactor.

References:
PMID 3027100, PMID 3755721, PMID 3015943, PMID 1721057, PMID 16682971, PMID 16141072